Cardiolipin Biosynthesis CL(10:0/14:0/16:0/i-20:0) (SMP0177494, PW179186)

Organism: Homo sapiens
Category: Metabolic

Description
Cardiolipin (CL) is an important component of the inner mitochondrial membrane where it constitutes about 20% of the total lipid composition. It is essential for the optimal function of numerous enzymes that are involved in mitochondrial energy metabolism (Wikipedia). Cardiolipin biosynthesis occurs mainly in the mitochondria, but there also exists an alternative synthesis route for CDP-diacylglycerol that takes place in the endoplasmic reticulum. This second route may supplement this pathway. All membrane-localized enzymes are coloured dark green in the image. First, dihydroxyacetone phosphate (or glycerone phosphate) from glycolysis is used by the cytosolic enzyme glycerol-3-phosphate dehydrogenase [NAD(+)] to synthesize sn-glycerol 3-phosphate. Second, the mitochondrial outer membrane enzyme glycerol-3-phosphate acyltransferase esterifies an acyl-group to the sn-1 position of sn-glycerol 3-phosphate to form 1-acyl-sn-glycerol 3-phosphate (lysophosphatidic acid or LPA). Third, the enzyme 1-acyl-sn-glycerol-3-phosphate acyltransferase converts LPA into phosphatidic acid (PA or 1,2-diacyl-sn-glycerol 3-phosphate) by esterifying an acyl-group to the sn-2 position of the glycerol backbone. PA is then transferred to the inner mitochondrial membrane to continue cardiolipin synthesis. Fourth, magnesium-dependent phosphatidate cytidylyltransferase catalyzes the conversion of PA into CDP-diacylglycerol. Fifth, CDP-diacylglycerol--glycerol-3-phosphate 3-phosphatidyltransferase synthesizes phosphatidylglycerophosphate (PGP). Sixth, phosphatidylglycerophosphatase and protein-tyrosine phosphatase dephosphorylates PGP to form phosphatidylglycerol (PG). Last, cardiolipin synthase catalyzes the synthesis of cardiolipin by transferring a phosphatidyl group from a second CDP-diacylglycerol to PG. It requires a divalent metal cation cofactor.

Reactions among these elements
1. Dihydroxyacetone phosphate + NADH => Glycerol 3-phosphate + NAD; catalyst: Glycerol-3-phosphate dehydrogenase [NAD(+)], cytoplasmic (GPD1)
2. Decanoyl-CoA + Glycerol 3-phosphate => Coenzyme A + LysoPA(10:0/0:0); catalyst: Glycerol-3-phosphate acyltransferase (GPAM), glycerol-3-phosphate acyltransferase
3. LysoPA(10:0/0:0) + Tetradecanoyl-CoA  => Coenzyme A + PA(10:0/14:0); catalyst: 1-Acyl-sn-glycerol-3-phosphate acyltransferase epsilon

Proteins
Glycerol-3-phosphate dehydrogenase [NAD(+)], cytoplasmic (GPD1, P21695); 1-Acyl-sn-glycerol-3-phosphate acyltransferase epsilon (AGPAT5, Q9NUQ2); Phosphatidate cytidylyltransferase 2 (CDS2, O95674); CDP-diacylglycerol--glycerol-3-phosphate 3-phosphatidyltransferase, mitochondrial (PGS1, Q32NB8); Phosphatidylglycerophosphatase and protein-tyrosine phosphatase 1 (PTPMT1, Q8WUK0); Cardiolipin synthase (CRLS1, Q9UJA2); Glycerol-3-phosphate acyltransferase

Genes in the diagram
GPAM

Metabolites
CDP-DG(10:0/14:0); Coenzyme A; Cytidine monophosphate; Cytidine triphosphate; Decanoyl-CoA; Dihydroxyacetone phosphate; Glycerol 3-phosphate; Hydrogen Ion; LysoPA(10:0/0:0); NAD; NADH; PA(10:0/14:0); PG(16:0/16:0); PGP(10:0/14:0); Phosphate; Pyrophosphate; Tetradecanoyl-CoA ; Water

References
PMID 16678169, PMID 21173190, PMID 22409430, PMID 16460752, PMID 24549054, PMID 7772607, PMID 14702039, PMID 17974005